Escherichia coli str. K-12 substr. MG1655 (brsynth/rpExtractSink): kegg:Lipopolysaccharide biosynthesis
Organism: Escherichia coli K-12
14 reactions and 15 genes.
The model file names no subsystems; reactions are grouped by the subsystem or pathway that their identifiers have in BiGG, VMH, KEGG or MetaCyc, so a group may be only a fragment of its pathway.

1. R47C5746, EC 5.1.3.20
   ADP-D-glycero-beta-D-manno-heptose -> ADP-L-glycero-beta-D-manno-heptose  (cytoplasm)
   Genes: HLDD_ECOLI

2. R780105C, EC 2.5.1.54, 2.5.1.55, 4.1.2.16
   D-arabinose 5-phosphate + H2O + phosphoenolpyruvate -> 8-phospho-3-deoxy-D-manno-oct-2-ulosonic acid + phosphate  (cytoplasm)
   Genes: KDSA_ECOLI

3. RC7A7E1AB, EC 3.1.3.45
   8-phospho-3-deoxy-D-manno-oct-2-ulosonic acid + H2O -> phosphate + 3-deoxy-D-manno-octulosonate  (cytoplasm)
   Genes: KDSC_ECOLI

4. RB4AF9CEA, EC 2.7.7.38
   CTP + 3-deoxy-D-manno-octulosonate -> diphosphate + CMP-3-deoxy-beta-D-manno-octulosonate  (cytoplasm)
   Genes: KDSB_ECOLI

5. R9BD4A19A, EC 2.4.99.12
   lipid IVA + CMP-3-deoxy-beta-D-manno-octulosonate -> H(+) + alpha-Kdo-(2->6)-lipid IVA + CMP  (cytoplasm)
   Genes: KDTA_ECOLI

6. RECDFC12C, EC 2.4.99.13
   alpha-Kdo-(2->6)-lipid IVA + CMP-3-deoxy-beta-D-manno-octulosonate -> H(+) + CMP + alpha-Kdo-(2->4)-alpha-Kdo-(2->6)-lipid IVA  (cytoplasm)
   Genes: KDTA_ECOLI

7. R8113ED0, EC 2.3.1.129
   H(+) + UDP-N-acetyl-alpha-D-glucosamine + HMA <-> UDP-3-O-[(3R)-3-hydroxytetradecanoyl]-N-acetyl-alpha-D-glucosamine + holo-[acyl-carrier protein]  (cytoplasm)
   Genes: ACP_ECOLI and LPXA_ECOLI

8. R7075F7EF, EC 3.5.1.108
   H2O + UDP-3-O-[(3R)-3-hydroxytetradecanoyl]-N-acetyl-alpha-D-glucosamine -> acetate + UDP-3-O-(3-hydroxytetradecanoyl)-D-glucosamine  (cytoplasm)
   Genes: LPXC_ECOLI

9. RE8647B4D, EC 2.3.1.191
   UDP-3-O-(3-hydroxytetradecanoyl)-D-glucosamine + HMA -> UDP-2-N,3-O-bis[(3R)-3-hydroxytetradecanoyl]-alpha-D-glucosamine + holo-[acyl-carrier protein]  (cytoplasm)
   Genes: LPXD_ECOLI

10. R7BD533D, EC 2.4.1.182
   UDP-2-N,3-O-bis[(3R)-3-hydroxytetradecanoyl]-alpha-D-glucosamine + 2-N,3-O-bis(3-hydroxytetradecanoyl)-alpha-D-glucosaminyl 1-phosphate -> H(+) + lipid A disaccharide + UDP  (cytoplasm)
   Genes: LPXB_ECOLI

11. RB7FA9E25, EC 2.7.1.130
   lipid A disaccharide + ATP -> H(+) + lipid IVA + ADP  (cytoplasm)
   Genes: LPXK_ECOLI

12. RA0D0EA4F, EC 3.6.1.54
   UDP-2-N,3-O-bis[(3R)-3-hydroxytetradecanoyl]-alpha-D-glucosamine + H2O -> 2 H(+) + 2-N,3-O-bis(3-hydroxytetradecanoyl)-alpha-D-glucosaminyl 1-phosphate + UMP  (cytoplasm)
   Genes: LPXH_ECOLI

13. RA9375844, EC 5.3.1.13
   D-arabinose 5-phosphate <-> D-ribulose 5-phosphate  (cytoplasm)
   Genes: GUTQ_ECOLI or KDSD_ECOLI

14. REAA9DA9, EC 2.3.1.243
   dodecanoyl-(Kdo)2-lipid IVA + myristoyl-[acyl-carrier protein] -> holo-[acyl-carrier protein] + alpha-Kdo-(2->4)-alpha-Kdo-(2->6)-lipid A  (cytoplasm)
   Genes: LPXM_ECOLI